A KEGG organism pathway
Organism: Reichenbachiella carrageenanivorans (Prokaryotes > Bacteria > Bacteroidota > Reichenbachiella)
Genes are placed on KEGG's reference pathway by orthology. The organism may not use every step.

## Reaction sequence 1
1. ADP => dADP. dADP + Thioredoxin disulfide + H2O <=> Thioredoxin + ADP (R02017, EC 1.17.4.1). Catalysed by ribonucleoside-diphosphate reductase alpha chain: N7E81_06665; ribonucleoside-diphosphate reductase beta chain: N7E81_06670.
2. dADP <=> dATP. ATP + dADP <=> ADP + dATP (R01137, EC 2.7.4.6). Catalysed by nucleoside-diphosphate kinase: N7E81_01365.
3. New starting compound: GDP => dGDP. dGDP + Thioredoxin disulfide + H2O <=> GDP + Thioredoxin (R02019, EC 1.17.4.1). Catalysed by ribonucleoside-diphosphate reductase alpha chain: N7E81_06665; ribonucleoside-diphosphate reductase beta chain: N7E81_06670.
4. dGDP <=> dGTP. ATP + dGDP <=> ADP + dGTP (R01857, EC 2.7.4.6). Catalysed by nucleoside-diphosphate kinase: N7E81_01365.
5. New starting compound: CDP => dCDP. dCDP + Thioredoxin disulfide + H2O <=> Thioredoxin + CDP (R02024, EC 1.17.4.1). Catalysed by ribonucleoside-diphosphate reductase alpha chain: N7E81_06665; ribonucleoside-diphosphate reductase beta chain: N7E81_06670.
6. dCDP <=> dCTP. ATP + dCDP <=> ADP + dCTP (R02326, EC 2.7.4.6). Catalysed by nucleoside-diphosphate kinase: N7E81_01365.
7. New starting compound: UDP <=> dUDP. dUDP + Thioredoxin disulfide + H2O <=> Thioredoxin + UDP (R02018, EC 1.17.4.1). Catalysed by ribonucleoside-diphosphate reductase alpha chain: N7E81_06665; ribonucleoside-diphosphate reductase beta chain: N7E81_06670.
8. dUDP <=> dUTP. ATP + dUDP <=> ADP + dUTP (R02331, EC 2.7.4.6). Catalysed by nucleoside-diphosphate kinase: N7E81_01365.

## Reaction sequence 2
1. IMP => Xanthosine 5'-phosphate. IMP + NAD+ + H2O <=> Xanthosine 5'-phosphate + NADH + H+ (R01130, EC 1.1.1.205). Catalysed by IMP dehydrogenase: guaB (N7E81_04705).
2. Xanthosine 5'-phosphate => GMP. ATP + Xanthosine 5'-phosphate + Ammonia <=> AMP + Diphosphate + GMP (R01230, EC 6.3.5.2). Catalysed by GMP synthase (glutamine-hydrolysing): guaA (N7E81_11725). Alternatively: ATP + Xanthosine 5'-phosphate + L-Glutamine + H2O <=> AMP + Diphosphate + GMP + L-Glutamate (R01231, EC 6.3.5.2). Catalysed by GMP synthase (glutamine-hydrolysing): guaA.
3. GMP <=> GDP. ATP + GMP <=> ADP + GDP (R00332, EC 2.7.4.8). Catalysed by guanylate kinase: gmk (N7E81_02590).
4. GDP <=> GTP. ATP + GDP <=> ADP + GTP (R00330, EC 2.7.4.6). Catalysed by nucleoside-diphosphate kinase: N7E81_01365.

## Reaction sequence 3
1. UMP <=> UDP. ATP + UMP <=> ADP + UDP (R00158, EC 2.7.4.22). Catalysed by uridylate kinase: pyrH (N7E81_02605).
2. UDP <=> UTP. ATP + UDP <=> ADP + UTP (R00156, EC 2.7.4.6). Catalysed by nucleoside-diphosphate kinase: N7E81_01365.
3. UTP => CTP. ATP + UTP + Ammonia <=> ADP + Orthophosphate + CTP (R00571, EC 6.3.4.2). Catalysed by CTP synthase: N7E81_14325. Alternatively: ATP + UTP + L-Glutamine + H2O <=> ADP + Orthophosphate + CTP + L-Glutamate (R00573, EC 6.3.4.2). Catalysed by CTP synthase: N7E81_14325.
4. CTP <=> CDP. ATP + CDP <=> ADP + CTP (R00570, EC 2.7.4.6). Catalysed by nucleoside-diphosphate kinase: N7E81_01365.

## Reaction sequence 4
1. IMP => N6-(1,2-Dicarboxyethyl)-AMP. GTP + IMP + L-Aspartate <=> GDP + Orthophosphate + N6-(1,2-Dicarboxyethyl)-AMP (R01135, EC 6.3.4.4). Catalysed by adenylosuccinate synthase: N7E81_09190.
2. N6-(1,2-Dicarboxyethyl)-AMP => AMP. N6-(1,2-Dicarboxyethyl)-AMP <=> Fumarate + AMP (R01083, EC 4.3.2.2). Catalysed by adenylosuccinate lyase: purB (N7E81_05305).
3. AMP <=> ADP. ATP + AMP <=> 2 ADP (R00127, EC 2.7.4.3). Catalysed by adenylate kinase: N7E81_03990.
4. ADP <=> ATP. ATP + NDP <=> ADP + Nucleoside triphosphate (R00331, EC 2.7.4.6). Catalysed by nucleoside-diphosphate kinase: N7E81_01365.

## Reaction sequence 5 (genes listed for only part of it)
1. UDP <=> dUDP. Reaction R02018 (N7E81_06665, N7E81_06670), as in step 7 of reaction sequence 1.
2. dUDP <=> dUTP. Reaction R02331 (N7E81_01365), as in step 8 of reaction sequence 1.
3. dUTP => dUMP. Reaction R02100. No gene is listed for this step.
4. dUMP => dTMP. dUMP + 5,10-Methylenetetrahydrofolate <=> Dihydrofolate + dTMP (R02101, EC 2.1.1.45). Catalysed by thymidylate synthase: N7E81_16500.
5. dTMP => dTDP. Reaction R02094. No gene is listed for this step.
6. dTDP <=> dTTP. ATP + dTDP <=> ADP + dTTP (R02093, EC 2.7.4.6). Catalysed by nucleoside-diphosphate kinase: N7E81_01365.

## Reaction sequence 6 (genes listed for only part of it)
1. GMP => Guanosine. GMP + H2O <=> Guanosine + Orthophosphate (R01227, EC 3.1.3.5). Catalysed by 5'/3'-nucleotidase: surE (N7E81_15445).
2. Guanosine <=> Guanine. Guanosine + Orthophosphate <=> Guanine + alpha-D-Ribose 1-phosphate (R02147, EC 2.4.2.1). Catalysed by purine-nucleoside phosphorylase: N7E81_13155.
3. Guanine => Xanthine. Guanine + H2O <=> Xanthine + Ammonia (R01676, EC 3.5.4.3). Catalysed by guanine deaminase: N7E81_13830.
4. Xanthine => Urate. Reaction R02103 or R02107. No gene is listed for this step.

## Further reactions
  IMP => Inosine. IMP + H2O <=> Inosine + Orthophosphate (R01126, EC 3.1.3.5). Catalysed by 5'/3'-nucleotidase: surE.
  AMP => Adenosine. AMP + H2O <=> Adenosine + Orthophosphate (R00183, EC 3.1.3.5). Catalysed by 5'/3'-nucleotidase: surE.
  Inosine <=> Hypoxanthine. Inosine + Orthophosphate <=> Hypoxanthine + alpha-D-Ribose 1-phosphate (R01863, EC 2.4.2.1). Catalysed by purine-nucleoside phosphorylase: N7E81_13155.
  AMP => Adenine. AMP + H2O <=> Adenine + D-Ribose 5-phosphate (R00182, EC 3.2.2.4). Catalysed by AMP nucleosidase: N7E81_16120.
  Adenine => Hypoxanthine. Adenine + H2O <=> Hypoxanthine + Ammonia (R01244, EC 3.5.4.2). Catalysed by adenine deaminase: ade (N7E81_07425).
  Hypoxanthine => IMP. IMP + Diphosphate <=> Hypoxanthine + 5-Phospho-alpha-D-ribose 1-diphosphate (R01132, EC 2.4.2.8). Catalysed by hypoxanthine phosphoribosyltransferase: hpt (N7E81_03985).
  dGTP => Deoxyguanosine. dGTP + H2O <=> Deoxyguanosine + Triphosphate (R01856, EC 3.1.5.1). Catalysed by dGTPase: N7E81_07405.
  dGMP => Deoxyguanosine. dGMP + H2O <=> Deoxyguanosine + Orthophosphate (R01968, EC 3.1.3.5). Catalysed by 5'/3'-nucleotidase: surE.
  Deoxyguanosine <=> Guanine. Deoxyguanosine + Orthophosphate <=> Guanine + 2-Deoxy-D-ribose 1-phosphate (R01969, EC 2.4.2.1). Catalysed by purine-nucleoside phosphorylase: N7E81_13155.
  Guanine => GMP. GMP + Diphosphate <=> Guanine + 5-Phospho-alpha-D-ribose 1-diphosphate (R01229, EC 2.4.2.8). Catalysed by hypoxanthine phosphoribosyltransferase: hpt.
  dGMP <=> dGDP. ATP + dGMP <=> ADP + dGDP (R02090, EC 2.7.4.8). Catalysed by guanylate kinase: gmk.
  Uracil => UMP. UMP + Diphosphate <=> Uracil + 5-Phospho-alpha-D-ribose 1-diphosphate (R00966, EC 2.4.2.9). Catalysed by pyrimidine operon attenuation protein / uracil phosphoribosyltransferase: N7E81_02735, pyrR (N7E81_11970).
  UMP => Uridine. UMP + H2O <=> Uridine + Orthophosphate (R00963, EC 3.1.3.5). Catalysed by 5'/3'-nucleotidase: surE.
  Uridine => UMP. ATP + Uridine <=> ADP + UMP (R00964, EC 2.7.1.48). Catalysed by uridine kinase: N7E81_07135.
  Uridine => UMP. GTP + Uridine <=> GDP + UMP (R00968, EC 2.7.1.48). Catalysed by uridine kinase: N7E81_07135.
  Uridine <=> Uracil. Uridine + Orthophosphate <=> Uracil + alpha-D-Ribose 1-phosphate (R01876, EC 2.4.2.3). Catalysed by uridine phosphorylase: N7E81_06315.
  CMP => Cytidine. CMP + H2O <=> Cytidine + Orthophosphate (R00511, EC 3.1.3.5). Catalysed by 5'/3'-nucleotidase: surE.
  Cytidine => CMP. ATP + Cytidine <=> ADP + CMP (R00513, EC 2.7.1.48). Catalysed by uridine kinase: N7E81_07135.
  CMP <=> CDP. ATP + CMP <=> ADP + CDP (R00512, EC 2.7.4.25). Catalysed by CMP/dCMP kinase: cmk (N7E81_04435).
  Cytidine => CMP. GTP + Cytidine <=> GDP + CMP (R00517, EC 2.7.1.48). Catalysed by uridine kinase: N7E81_07135.
  Cytidine => Uridine. Cytidine + H2O <=> Uridine + Ammonia (R01878, EC 3.5.4.5). Catalysed by cytidine deaminase: cdd (N7E81_00700).
  dCMP => dUMP. dCMP + H2O <=> dUMP + Ammonia (R01663, EC 3.5.4.12). Catalysed by dCMP deaminase: N7E81_11740.
  dUMP => Deoxyuridine. dUMP + H2O <=> Deoxyuridine + Orthophosphate (R02102, EC 3.1.3.5). Catalysed by 5'/3'-nucleotidase: surE.
  Deoxyuridine => dUMP. ATP + Deoxyuridine <=> ADP + dUMP (R02099, EC 2.7.1.21). Catalysed by thymidine kinase: N7E81_03725.
  dCMP => Deoxycytidine. dCMP + H2O <=> Deoxycytidine + Orthophosphate (R01664, EC 3.1.3.5). Catalysed by 5'/3'-nucleotidase: surE.
  Deoxycytidine => dCMP. ATP + Deoxycytidine <=> ADP + dCMP (R01666, EC 2.7.1.74). Catalysed by deoxyadenosine/deoxycytidine kinase: N7E81_16225.
  dCMP <=> dCDP. ATP + dCMP <=> ADP + dCDP (R01665, EC 2.7.4.25). Catalysed by CMP/dCMP kinase: cmk.
  Deoxycytidine => Deoxyuridine. Deoxycytidine + H2O <=> Deoxyuridine + Ammonia (R02485, EC 3.5.4.5). Catalysed by cytidine deaminase: cdd.
  dTMP => Thymidine. dTMP + H2O <=> Thymidine + Orthophosphate (R01569, EC 3.1.3.5). Catalysed by 5'/3'-nucleotidase: surE.
  Thymidine => dTMP. ATP + Thymidine <=> ADP + dTMP (R01567, EC 2.7.1.21). Catalysed by thymidine kinase: N7E81_03725.
  dTTP => dTMP. dTTP + H2O <=> dTMP + Diphosphate (R11323, EC 3.6.1.-). Catalysed by nucleoside triphosphate pyrophosphatase: N7E81_15850.
  Adenosine <=> Adenine. Adenosine + Orthophosphate <=> Adenine + alpha-D-Ribose 1-phosphate (R01561, EC 2.4.2.1). Catalysed by purine-nucleoside phosphorylase: N7E81_13155.
  Xanthine => Xanthosine 5'-phosphate. Xanthosine 5'-phosphate + Diphosphate <=> Xanthine + 5-Phospho-alpha-D-ribose 1-diphosphate (R02142, EC 2.4.2.8). Catalysed by hypoxanthine phosphoribosyltransferase: hpt.
  Xanthosine 5'-phosphate => Xanthosine. Xanthosine 5'-phosphate + H2O <=> Xanthosine + Orthophosphate (R02719, EC 3.1.3.5). Catalysed by 5'/3'-nucleotidase: surE.
  Xanthosine <=> Xanthine. Xanthosine + Orthophosphate <=> Xanthine + alpha-D-Ribose 1-phosphate (R02297, EC 2.4.2.1). Catalysed by purine-nucleoside phosphorylase: N7E81_13155.
  UTP => UMP. UTP + H2O <=> UMP + Diphosphate (R00662, EC 3.6.1.-). Catalysed by nucleoside triphosphate pyrophosphatase: N7E81_15850.
  CTP => CMP. CTP + H2O <=> CMP + Diphosphate (R00515, EC 3.6.1.-). Catalysed by nucleoside triphosphate pyrophosphatase: N7E81_15850.
  XTP => Xanthosine 5'-phosphate. XTP + H2O <=> Xanthosine 5'-phosphate + Diphosphate (R02720, EC 3.6.1.66). Catalysed by XTP/dITP diphosphohydrolase: N7E81_01335.
  dIDP <=> dITP. ATP + dIDP <=> ADP + dITP (R03530, EC 2.7.4.6). Catalysed by nucleoside-diphosphate kinase: N7E81_01365.
  dITP => 2'-Deoxyinosine 5'-phosphate. dITP + H2O <=> 2'-Deoxyinosine 5'-phosphate + Diphosphate (R03531, EC 3.6.1.66). Catalysed by XTP/dITP diphosphohydrolase: N7E81_01335.
  2'-Deoxyinosine 5'-phosphate => Deoxyinosine. 2'-Deoxyinosine 5'-phosphate + H2O <=> Deoxyinosine + Orthophosphate (R12958, EC 3.1.3.5). Catalysed by 5'/3'-nucleotidase: surE.
  Deoxyinosine <=> Hypoxanthine. Deoxyinosine + Orthophosphate <=> Hypoxanthine + 2-Deoxy-D-ribose 1-phosphate (R02748, EC 2.4.2.1). Catalysed by purine-nucleoside phosphorylase: N7E81_13155.
  IDP <=> ITP. ATP + IDP <=> ADP + ITP (R00722, EC 2.7.4.6). Catalysed by nucleoside-diphosphate kinase: N7E81_01365.
  dAMP <=> dADP. ATP + dAMP <=> ADP + dADP (R01547, EC 2.7.4.3). Catalysed by adenylate kinase: N7E81_03990.
  dAMP => Deoxyadenosine. dAMP + H2O <=> Deoxyadenosine + Orthophosphate (R02088, EC 3.1.3.5). Catalysed by 5'/3'-nucleotidase: surE.
  Deoxyadenosine => dAMP. ATP + Deoxyadenosine <=> ADP + dAMP (R02089, EC 2.7.1.76). Catalysed by deoxyadenosine/deoxycytidine kinase: N7E81_16225.
  Deoxyadenosine <=> Adenine. Deoxyadenosine + Orthophosphate <=> Adenine + 2-Deoxy-D-ribose 1-phosphate (R02557, EC 2.4.2.1). Catalysed by purine-nucleoside phosphorylase: N7E81_13155.

This pathway is Nucleotide metabolism - Reichenbachiella carrageenanivorans.
KEGG pathway rcg01232
Class: Pathway map

## Modules complete in this genome
  Adenine ribonucleotide biosynthesis, IMP => ADP,ATP (M00049)
  Guanine ribonucleotide biosynthesis, IMP => GDP,GTP (M00050)
  Pyrimidine ribonucleotide biosynthesis, UMP => UDP/UTP,CDP/CTP (M00052)
  Deoxyribonucleotide biosynthesis, ADP/GDP/CDP/UDP => dATP/dGTP/dCTP/dUTP (M00053)
